1160721.0 (lanl/friendlyNets): Fructose and mannose metabolism
Organism: Ruminococcus bicirculans (ex Wegman et al. 2014)
5 reactions and 3 genes.
The model file names no subsystems; reactions are grouped by the subsystem or pathway that their identifiers have in BiGG, VMH, KEGG or MetaCyc, so a group may be only a fragment of its pathway.

1. ATP:D-fructose-1-phosphate 6-phosphotransferase, EC 2.7.1.56
   ATP + D-fructose-1-phosphate -> ADP + H+ + D-fructose-1,6-bisphosphate  (cytosol)
   Genes: CCO04837.1

2. D-Fructose 1-phosphate D-glyceraldehyde-3-phosphate-lyase, EC 4.1.2.13
   D-fructose-1-phosphate <-> D-Glyceraldehyde + Glycerone-phosphate  (cytosol)
   Genes: CCO04595.1

3. D-Mannose 6-phosphate 1,6-phosphomutase, EC 5.4.2.8
   D-mannose-6-phosphate <-> D-Mannose1-phosphate  (cytosol)
   Genes: CCO05798.1

4. ATP:D-fructose 6-phosphotransferase, EC 2.7.1.1, 2.7.1.4
   ATP + D-Fructose -> 6-O-phosphonato-beta-D-fructofuranose + ADP + H+  (cytosol)

5. D-Mannitol-1-phosphate:NAD+ 5-oxidoreductase, EC 1.1.1.140
   NAD + D-mannitol-1-phosphate -> NADH + H+ + 6-O-phosphonato-beta-D-fructofuranose  (cytosol)